AGORA2 Pseudomonas aeruginosa C3719: NAD metabolism
Organism: Pseudomonas aeruginosa C3719
21 reactions and 29 genes.
Reactions are grouped by the subsystem they have in other AGORA2 strains.

1. L-aspartate oxidase, EC 1.4.3.16
   L-aspartate + H2O + O2 → Hydrogen peroxide + Ammonium + Oxaloacetate  (cytoplasm)
   Genes: WP_003101954.1 or PACG_RS35535

2. L-aspartate oxidase, EC 1.4.3.16
   L-aspartate + Fumarate → H+ + Iminoaspartate + Succinate  (cytoplasm)

3. quinolinate synthase, EC 4.1.99.-
   Dihydroxyacetone phosphate + Iminoaspartate → 2 H2O + phosphate + quinolinate(2-)  (cytoplasm)
   Genes: PACG_RS36690

4. Nicotinate-Nucleotide Diphosphorylase (Carboxylating), EC 2.4.2.19
   2 H+ + 5-Phospho-alpha-D-ribose 1-diphosphate + quinolinate(2-) → CO2 + Nicotinate D-ribonucleotide + Diphosphate  (cytoplasm)
   Genes: PACG_RS33945 or PACG_RS29735 or WP_003110452.1

5. Nicotinate-Nucleotide Adenylyltransferase, EC 2.7.7.1, 2.7.7.18
   ATP + H+ + Nicotinate D-ribonucleotide → Deamino-NAD+ + Diphosphate  (cytoplasm)
   Genes: PACG_RS23905 or PACG_RS31615 or WP_003117959.1 or PACG_RS23905 or PACG_RS31615

6. NAD synthase (nh3), EC 6.3.1.5, 6.3.5.1
   ATP + Deamino-NAD+ + Ammonium → AMP + H+ + NAD+ + Diphosphate  (cytoplasm)
   Genes: PACG_RS31600

7. Nicotinate-nucleotide dimethylbenzimidazole phosphoribosyltransferase, EC 2.4.2.21
   5,6-Dimethylbenzimidazole + Nicotinate D-ribonucleotide → N1-(5-Phospho-alpha-D-ribosyl)-5,6-dimethylbenzimidazole + H+ + Nicotinate  (cytoplasm)
   Genes: WP_003082601.1 or PACG_RS10985

8. NAPRTase, EC 2.4.2.11
   H+ + Nicotinate + 5-Phospho-alpha-D-ribose 1-diphosphate → Nicotinate D-ribonucleotide + Diphosphate  (cytoplasm)
   Genes: WP_003099996.1 or PACG_RS34685 or PACG_RS31605 or WP_003102657.1

9. Nicotinate D-Ribonucleotide Phosphohydrolase, EC 3.1.3.-, 3.1.3.5
   H2O + Nicotinate D-ribonucleotide → Nicotinate D-ribonucleoside + phosphate  (cytoplasm)
   Genes: WP_003118497.1

10. nucleotide phosphatase, EC 2.4.2.1
   H+ + Nicotinate + alpha-D-Ribose 1-phosphate ⇌ Nicotinate D-ribonucleoside + phosphate  (cytoplasm)
   Genes: PACG_RS26875

11. Nicotinamide-D-Ribonucleotide Amidohydrolase, EC 3.5.1.42
   H2O + NMN ⇌ Ammonium + Nicotinate D-ribonucleotide  (cytoplasm)
   Genes: PACG_RS28565

12. L-aspartate oxidase, EC 1.4.3.16
   L-aspartate + O2 → Hydrogen peroxide + H+ + Iminoaspartate  (cytoplasm)
   Genes: PACG_RS35535 or WP_003101954.1

13. Aldehyde:Oxygen Oxidoreductase, EC 1.2.3.1
   1-methylnicotinamide + H2O + O2 → N1-Methyl-4-Pyridone-5-Carboxamide + Hydrogen peroxide + H+  (cytoplasm)
   Genes: WP_003116296.1

14. Aldehyde:Oxygen Oxidoreductase, EC 1.2.3.1
   1-methylnicotinamide + H2O + O2 → N1-Methyl-2-Pyridone-5-Carboxamide + Hydrogen peroxide + H+  (cytoplasm)
   Genes: WP_003116296.1

15. NAD Kinase, EC 2.7.1.23
   ATP + NAD+ → ADP + H+ + NADP+  (cytoplasm)
   Genes: PACG_RS19560

16. NAD kinase (dTTP), EC 2.7.1.23
   dTTP + NAD+ → dTDP + H+ + NADP+  (cytoplasm)
   Genes: PACG_RS19560

17. nicotinamide-nucleotide adenylyltransferase, EC 2.7.7.1, 2.7.7.18
   ATP + H+ + NMN → NAD+ + Diphosphate  (cytoplasm)
   Genes: WP_003117959.1 or PACG_RS31615 or PACG_RS23905

18. NMN phosphatase, EC 3.1.3.2
   ADP + H+ + NMN → ATP + N-Ribosylnicotinamide  (cytoplasm)
   Genes: PACG_RS14285 or PACG_RS33335

19. Purine-Nucleoside Phosphorylase, EC 2.4.2.-, 2.4.2.1
   phosphate + N-Ribosylnicotinamide ⇌ H+ + Nicotinamide + alpha-D-Ribose 1-phosphate  (cytoplasm)
   Genes: PACG_RS26875

20. nicotinamidase, EC 3.5.1.19
   H2O + Nicotinamide → Nicotinate + Ammonium  (cytoplasm)
   Genes: PACG_RS31610

21. NAD(P) transhydrogenase (B-specific), EC 1.6.1.1
   NAD+ + NADPH ⇌ NADH + NADP+  (cytoplasm)
   Genes: WP_003091177.1 or PACG_RS19085 or PACG_RS09225 or PACG_RS09220 or PACG_RS27455

Genes: WP_003101954.1, PACG_RS35535, WP_003116296.1, PACG_RS19560, PACG_RS31600, WP_003099996.1, PACG_RS34685, PACG_RS31605, WP_003102657.1, WP_003117959.1, PACG_RS31615, PACG_RS23905, PACG_RS14285, PACG_RS33335, PACG_RS31610, WP_003082601.1, PACG_RS10985, PACG_RS33945, PACG_RS29735, WP_003110452.1, PACG_RS26875, WP_003118497.1, PACG_RS36690, WP_003091177.1, PACG_RS19085, PACG_RS09225, PACG_RS09220, PACG_RS27455, PACG_RS28565